One subsystem of AGORA2 Bacillus cereus VD118, a genome-scale metabolic model of Bacillus cereus VD118, version 2.01: 16 reactions and 30 genes.

- 5-amino-1-(5-phospho-D-ribosyl)imidazole-4-carboxylate + H+ => 5-amino-1-(5-phospho-D-ribosyl)imidazole + CO2 in the cytosol. 5aizc decarboxylase (EC 4.1.1.21), encoded by (IIQ_RS01105 and IIQ_RS01110) or IIQ_RS01110 or IIQ_RS01105.
- 5-Hydroxyisourate + H2O <=> 5-Hydroxy-2-oxo-4-ureido-2,5-dihydro-1H-imidazole-5-carboxylate + H+ in the cytosol. 5-Hydroxyisourate amidohydrolase, encoded by WP_002160710.1 or IIQ_RS20515 or WP_016106483.1.
- Adenosine + H2O => Adenine + D-ribose in the cytosol. adenosine hydrolase (EC 3.2.2.8), encoded by IIQ_RS12355 or IIQ_RS10030 or IIQ_RS18685.
- 2-deoxyadenosine + phosphate <=> 2-Deoxy-D-ribose 1-phosphate + Adenine in the cytosol. Purine-Nucleoside Phosphorylase (Deoxyadenosine) (EC 2.4.2.1), encoded by (IIQ_RS08290 or IIQ_RS25770 or IIQ_RS21520) or (WP_002158622.1 or WP_001078443.1).
- Deoxyguanosine + phosphate <=> 2-Deoxy-D-ribose 1-phosphate + Guanine in the cytosol. Purine-Nucleoside Phosphorylase (Deoxyguanosine) (EC 2.4.2.1, 2.4.2.4), encoded by (IIQ_RS25770 or IIQ_RS21520 or IIQ_RS08290) or (WP_001078443.1 or WP_002158622.1).
- Deoxyinosine + phosphate <=> 2-Deoxy-D-ribose 1-phosphate + Hypoxanthine in the cytosol. Purine-Nucleoside Phosphorylase (Deoxyinosine) (EC 2.4.2.1, 2.4.2.4), encoded by (IIQ_RS08290 or IIQ_RS25770 or IIQ_RS21520) or (WP_002158622.1 or WP_001078443.1).
- Inosine + phosphate <=> Hypoxanthine + alpha-D-Ribose 1-phosphate in the cytosol. Purine-Nucleoside Phosphorylase (Inosine) (EC 2.4.2.1, 2.4.2.15), encoded by (IIQ_RS25770 or IIQ_RS21520 or IIQ_RS08290) or (WP_001078443.1 or WP_002158622.1) or WP_002112024.1.
- Nebularine + phosphate <=> Purine + alpha-D-Ribose 1-phosphate in the cytosol. Purine nucleoside:orthophosphate ribosyltransferase, encoded by WP_001078443.1 or WP_002158622.1.
- Guanosine + phosphate <=> Guanine + alpha-D-Ribose 1-phosphate in the cytosol. Purine-Nucleoside Phosphorylase (Guanosine) (EC 2.4.2.1, 2.4.2.15), encoded by (IIQ_RS08290 or IIQ_RS25770 or IIQ_RS21520) or (WP_002158622.1 or WP_001078443.1) or WP_002112024.1.
- phosphate + Urate-3-ribonucleoside <=> alpha-D-Ribose 1-phosphate + Urate in the cytosol. Urate-3-ribonucleoside:orthophosphate D-ribosyltransferase, encoded by IIQ_RS21515 or WP_002158325.1 or IIQ_RS10070 or WP_016106091.1.
- allantoate + H2O <=> (-)-Ureidoglycolate + Urea in the cytosol. Allantoate amidinohydrolase (EC 3.5.3.4), encoded by WP_016105847.1.
- H2O + Ureidoglycine <=> Ammonium + (-)-Ureidoglycolate in the cytosol. Ureidoglycine aminohydrolase (EC 3.5.3.26), encoded by WP_016105595.1 or IIQ_RS03410 or IIQ_RS14855.
- H2O + IMP => Inosine + phosphate in the cytosol. 5-Nucleotidase (IMP) (EC 3.1.3.5, 3.1.3.99), encoded by IIQ_RS21590 or IIQ_RS03620.
- 5-Ureido-4-imidazole carboxylate + H2O + 2 H+ <=> 4-Amino-5-imidazolecarboxylic acid + CO2 + Ammonium in the cytosol. 5-Ureido-4-imidazole carboxylate hydrolase, encoded by IIQ_RS14855 or WP_016105595.1 or IIQ_RS03410.
- 5-Phospho-alpha-D-ribose 1-diphosphate + Xanthine => Diphosphate + Xanthosine 5-phosphate in the cytosol. xanthine phosphoribosyltransferase (EC 2.4.2.22, 2.4.2.8), encoded by (IIQ_RS25195 or IIQ_RS06105 or IIQ_RS28650) or (WP_002158546.1 or IIQ_RS08790).
- H2O + O2 + Xanthine => Hydrogen peroxide + Urate in the cytosol. Xanthine:Oxygen Oxidoreductase (EC 1.17.3.2), encoded by WP_002160930.1.

Subsystem: Purine catabolism